Pathway: Nucleotide metabolism - Brevundimonas sp. 'scallop'
KEGG pathway bres01232
Organism: Brevundimonas sp. 'scallop' (Prokaryotes > Bacteria > Alphaproteobacteria > Brevundimonas)
Projected from a reference pathway through KEGG orthologs, so not all of it need apply to this organism.
Class: Pathway map

## Deoxyribonucleotide biosynthesis, ADP/GDP/CDP/UDP => dATP/dGTP/dCTP/dUTP (module M00053, complete in this genome)
(1) ADP => dADP. dADP + Thioredoxin disulfide + H2O <=> Thioredoxin + ADP (R02017, EC 1.17.4.1). Catalysed by ribonucleoside-diphosphate reductase alpha chain: E4341_01130, E4341_07000; ribonucleoside-diphosphate reductase beta chain: E4341_01210.
(2) dADP <=> dATP. ATP + dADP <=> ADP + dATP (R01137, EC 2.7.4.6). Catalysed by nucleoside-diphosphate kinase: E4341_06785.
(3) New starting compound: GDP => dGDP. dGDP + Thioredoxin disulfide + H2O <=> GDP + Thioredoxin (R02019, EC 1.17.4.1). Catalysed by ribonucleoside-diphosphate reductase alpha chain: E4341_01130, E4341_07000; ribonucleoside-diphosphate reductase beta chain: E4341_01210.
(4) dGDP <=> dGTP. ATP + dGDP <=> ADP + dGTP (R01857, EC 2.7.4.6). Catalysed by nucleoside-diphosphate kinase: E4341_06785.
(5) New starting compound: CDP => dCDP. dCDP + Thioredoxin disulfide + H2O <=> Thioredoxin + CDP (R02024, EC 1.17.4.1). Catalysed by ribonucleoside-diphosphate reductase alpha chain: E4341_01130, E4341_07000; ribonucleoside-diphosphate reductase beta chain: E4341_01210.
(6) dCDP <=> dCTP. ATP + dCDP <=> ADP + dCTP (R02326, EC 2.7.4.6). Catalysed by nucleoside-diphosphate kinase: E4341_06785.
(7) New starting compound: UDP <=> dUDP. dUDP + Thioredoxin disulfide + H2O <=> Thioredoxin + UDP (R02018, EC 1.17.4.1). Catalysed by ribonucleoside-diphosphate reductase alpha chain: E4341_01130, E4341_07000; ribonucleoside-diphosphate reductase beta chain: E4341_01210.
(8) dUDP <=> dUTP. ATP + dUDP <=> ADP + dUTP (R02331, EC 2.7.4.6). Catalysed by nucleoside-diphosphate kinase: E4341_06785.

## Pyrimidine deoxyribonucleotide biosynthesis, UDP => dTTP (module M00938, complete in this genome)
(1) UDP <=> dUDP. Reaction R02018 (E4341_01130, E4341_07000, E4341_01210), as in step 7 of module M00053.
(2) dUDP <=> dUTP. Reaction R02331 (E4341_06785), as in step 8 of module M00053.
(3) dUTP => dUMP. dUTP + H2O <=> dUMP + Diphosphate (R02100, EC 3.6.1.23). Catalysed by dUTP diphosphatase: E4341_01925.
(4) dUMP => dTMP. dUMP + 5,10-Methylenetetrahydrofolate <=> Dihydrofolate + dTMP (R02101, EC 2.1.1.45). Catalysed by thymidylate synthase: E4341_09485.
(5) dTMP => dTDP. ATP + dTMP <=> ADP + dTDP (R02094, EC 2.7.4.9). Catalysed by dTMP kinase: E4341_09810.
(6) dTDP <=> dTTP. ATP + dTDP <=> ADP + dTTP (R02093, EC 2.7.4.6). Catalysed by nucleoside-diphosphate kinase: E4341_06785.

## Guanine ribonucleotide biosynthesis, IMP => GDP,GTP (module M00050, complete in this genome)
(1) IMP => Xanthosine 5'-phosphate. IMP + NAD+ + H2O <=> Xanthosine 5'-phosphate + NADH + H+ (R01130, EC 1.1.1.205). Catalysed by IMP dehydrogenase: guaB (E4341_11320).
(2) Xanthosine 5'-phosphate => GMP. ATP + Xanthosine 5'-phosphate + Ammonia <=> AMP + Diphosphate + GMP (R01230, EC 6.3.5.2). Catalysed by GMP synthase (glutamine-hydrolysing): guaA (E4341_11300). Alternatively: ATP + Xanthosine 5'-phosphate + L-Glutamine + H2O <=> AMP + Diphosphate + GMP + L-Glutamate (R01231, EC 6.3.5.2). Catalysed by GMP synthase (glutamine-hydrolysing): guaA.
(3) GMP <=> GDP. ATP + GMP <=> ADP + GDP (R00332, EC 2.7.4.8). Catalysed by guanylate kinase: E4341_07705.
(4) GDP <=> GTP. ATP + GDP <=> ADP + GTP (R00330, EC 2.7.4.6). Catalysed by nucleoside-diphosphate kinase: E4341_06785.

## Pyrimidine ribonucleotide biosynthesis, UMP => UDP/UTP,CDP/CTP (module M00052, complete in this genome)
(1) UMP <=> UDP. ATP + UMP <=> ADP + UDP (R00158, EC 2.7.4.22). Catalysed by uridylate kinase: E4341_08645.
(2) UDP <=> UTP. ATP + UDP <=> ADP + UTP (R00156, EC 2.7.4.6). Catalysed by nucleoside-diphosphate kinase: E4341_06785.
(3) UTP => CTP. ATP + UTP + Ammonia <=> ADP + Orthophosphate + CTP (R00571, EC 6.3.4.2). Catalysed by CTP synthase: E4341_08775. Alternatively: ATP + UTP + L-Glutamine + H2O <=> ADP + Orthophosphate + CTP + L-Glutamate (R00573, EC 6.3.4.2). Catalysed by CTP synthase: E4341_08775.
(4) CTP <=> CDP. ATP + CDP <=> ADP + CTP (R00570, EC 2.7.4.6). Catalysed by nucleoside-diphosphate kinase: E4341_06785.

## Adenine ribonucleotide biosynthesis, IMP => ADP,ATP (module M00049, complete in this genome)
(1) IMP => N6-(1,2-Dicarboxyethyl)-AMP. GTP + IMP + L-Aspartate <=> GDP + Orthophosphate + N6-(1,2-Dicarboxyethyl)-AMP (R01135, EC 6.3.4.4). Catalysed by adenylosuccinate synthase: E4341_04950.
(2) N6-(1,2-Dicarboxyethyl)-AMP => AMP. N6-(1,2-Dicarboxyethyl)-AMP <=> Fumarate + AMP (R01083, EC 4.3.2.2). Catalysed by adenylosuccinate lyase: E4341_13365.
(3) AMP <=> ADP. ATP + AMP <=> 2 ADP (R00127, EC 2.7.4.3). Catalysed by adenylate kinase: E4341_10560.
(4) ADP <=> ATP. ATP + NDP <=> ADP + Nucleoside triphosphate (R00331, EC 2.7.4.6). Catalysed by nucleoside-diphosphate kinase: E4341_06785.

## Adenine ribonucleotide degradation, AMP => Urate (module M00958, partly present)
(1) AMP => IMP. Reaction R00181. No gene is listed for this step.
(2) IMP => Inosine. IMP + H2O <=> Inosine + Orthophosphate (R01126, EC 3.1.3.5). Catalysed by 5'/3'-nucleotidase: surE (E4341_09915).
(3) From the substrate of step 1: AMP => Adenosine. AMP + H2O <=> Adenosine + Orthophosphate (R00183, EC 3.1.3.5). Catalysed by 5'/3'-nucleotidase: surE.
(4) Adenosine => Inosine. Adenosine + H2O <=> Inosine + Ammonia (R01560, EC 3.5.4.4). Catalysed by purine-nucleoside/S-methyl-5'-thioadenosine phosphorylase / adenosine deaminase: pgeF (E4341_05155).
(5) Inosine <=> Hypoxanthine. Inosine + Orthophosphate <=> Hypoxanthine + alpha-D-Ribose 1-phosphate (R01863, EC 2.4.2.1). Catalysed by purine-nucleoside/S-methyl-5'-thioadenosine phosphorylase / adenosine deaminase: pgeF.
(6) Hypoxanthine => Xanthine. Reaction R01768 or R01769. No gene is listed for this step.
(7) Xanthine => Urate. Reaction R02103 or R02107. No gene is listed for this step.

## Guanine ribonucleotide degradation, GMP => Urate (module M00959, partly present)
(1) GMP => Guanosine. GMP + H2O <=> Guanosine + Orthophosphate (R01227, EC 3.1.3.5). Catalysed by 5'/3'-nucleotidase: surE.
(2) Guanosine <=> Guanine. Guanosine + Orthophosphate <=> Guanine + alpha-D-Ribose 1-phosphate (R02147, EC 2.4.2.1). Catalysed by purine-nucleoside/S-methyl-5'-thioadenosine phosphorylase / adenosine deaminase: pgeF.
(3) Guanine => Xanthine. Reaction R01676. No gene is listed for this step.
(4) Xanthine => Urate. Reaction R02103 or R02107. No gene is listed for this step.

## Further reactions
AMP => Adenine. AMP + H2O <=> Adenine + D-Ribose 5-phosphate (R00182, EC 3.2.2.4). Catalysed by AMP nucleosidase: E4341_00790.
Adenine => Hypoxanthine. Adenine + H2O <=> Hypoxanthine + Ammonia (R01244, EC 3.5.4.2). Catalysed by adenine deaminase: E4341_05710.
Hypoxanthine => IMP. IMP + Diphosphate <=> Hypoxanthine + 5-Phospho-alpha-D-ribose 1-diphosphate (R01132, EC 2.4.2.8). Catalysed by hypoxanthine phosphoribosyltransferase: E4341_03610.
dGTP => Deoxyguanosine. dGTP + H2O <=> Deoxyguanosine + Triphosphate (R01856, EC 3.1.5.1). Catalysed by dGTPase: E4341_05590.
dGMP => Deoxyguanosine. dGMP + H2O <=> Deoxyguanosine + Orthophosphate (R01968, EC 3.1.3.5, 3.1.3.89). Catalysed by 5'/3'-nucleotidase: surE; 5'-nucleotidase: E4341_07420.
Guanine => GMP. GMP + Diphosphate <=> Guanine + 5-Phospho-alpha-D-ribose 1-diphosphate (R01229, EC 2.4.2.8). Catalysed by hypoxanthine phosphoribosyltransferase: E4341_03610.
dGMP <=> dGDP. ATP + dGMP <=> ADP + dGDP (R02090, EC 2.7.4.8). Catalysed by guanylate kinase: E4341_07705.
UMP => Uridine. UMP + H2O <=> Uridine + Orthophosphate (R00963, EC 3.1.3.5). Catalysed by 5'/3'-nucleotidase: surE.
Uridine => UMP. ATP + Uridine <=> ADP + UMP (R00964, EC 2.7.1.48). Catalysed by uridine kinase: E4341_07060.
Uridine => UMP. GTP + Uridine <=> GDP + UMP (R00968, EC 2.7.1.48). Catalysed by uridine kinase: E4341_07060.
CMP => Cytidine. CMP + H2O <=> Cytidine + Orthophosphate (R00511, EC 3.1.3.5). Catalysed by 5'/3'-nucleotidase: surE.
Cytidine => CMP. ATP + Cytidine <=> ADP + CMP (R00513, EC 2.7.1.48). Catalysed by uridine kinase: E4341_07060.
CMP <=> CDP. ATP + CMP <=> ADP + CDP (R00512, EC 2.7.4.25). Catalysed by CMP/dCMP kinase: E4341_04145.
Cytidine => CMP. GTP + Cytidine <=> GDP + CMP (R00517, EC 2.7.1.48). Catalysed by uridine kinase: E4341_07060.
dUMP => dUDP. ATP + dUMP <=> ADP + dUDP (R02098, EC 2.7.4.9). Catalysed by dTMP kinase: E4341_09810.
dUMP => Deoxyuridine. dUMP + H2O <=> Deoxyuridine + Orthophosphate (R02102, EC 3.1.3.5, 3.1.3.89). Catalysed by 5'/3'-nucleotidase: surE; 5'-nucleotidase: E4341_07420.
dCMP => Deoxycytidine. dCMP + H2O <=> Deoxycytidine + Orthophosphate (R01664, EC 3.1.3.5, 3.1.3.89). Catalysed by 5'/3'-nucleotidase: surE; 5'-nucleotidase: E4341_07420.
dCMP <=> dCDP. ATP + dCMP <=> ADP + dCDP (R01665, EC 2.7.4.25). Catalysed by CMP/dCMP kinase: E4341_04145.
dCTP => dUTP. dCTP + H2O <=> dUTP + Ammonia (R02325, EC 3.5.4.13). Catalysed by dCTP deaminase: E4341_03450.
dTMP => Thymidine. dTMP + H2O <=> Thymidine + Orthophosphate (R01569, EC 3.1.3.5, 3.1.3.89). Catalysed by 5'/3'-nucleotidase: surE; 5'-nucleotidase: E4341_07420.
dTTP => dTMP. dTTP + H2O <=> dTMP + Diphosphate (R11323, EC 3.6.1.9, 3.6.1.-). Catalysed by nucleoside triphosphate diphosphatase: mazG (E4341_09705); nucleoside triphosphate pyrophosphatase: maf (E4341_01730), maf (E4341_07540).
Adenosine <=> Adenine. Adenosine + Orthophosphate <=> Adenine + alpha-D-Ribose 1-phosphate (R01561, EC 2.4.2.1). Catalysed by purine-nucleoside/S-methyl-5'-thioadenosine phosphorylase / adenosine deaminase: pgeF.
Xanthine => Xanthosine 5'-phosphate. Xanthosine 5'-phosphate + Diphosphate <=> Xanthine + 5-Phospho-alpha-D-ribose 1-diphosphate (R02142, EC 2.4.2.8). Catalysed by hypoxanthine phosphoribosyltransferase: E4341_03610.
Xanthosine 5'-phosphate => Xanthosine. Xanthosine 5'-phosphate + H2O <=> Xanthosine + Orthophosphate (R02719, EC 3.1.3.5). Catalysed by 5'/3'-nucleotidase: surE.
ATP => AMP. ATP + H2O <=> AMP + Diphosphate (R00087, EC 3.6.1.9). Catalysed by nucleoside triphosphate diphosphatase: mazG.
GTP => GMP. GTP + H2O <=> GMP + Diphosphate (R00426, EC 3.6.1.9). Catalysed by nucleoside triphosphate diphosphatase: mazG.
UTP => UMP. UTP + H2O <=> UMP + Diphosphate (R00662, EC 3.6.1.9, 3.6.1.-). Catalysed by nucleoside triphosphate diphosphatase: mazG; nucleoside triphosphate pyrophosphatase: maf.
CTP => CMP. CTP + H2O <=> CMP + Diphosphate (R00515, EC 3.6.1.9, 3.6.1.-). Catalysed by nucleoside triphosphate diphosphatase: mazG; nucleoside triphosphate pyrophosphatase: maf.
XTP => Xanthosine 5'-phosphate. XTP + H2O <=> Xanthosine 5'-phosphate + Diphosphate (R02720, EC 3.6.1.66). Catalysed by XTP/dITP diphosphohydrolase: rdgB (E4341_02965).
dIDP <=> dITP. ATP + dIDP <=> ADP + dITP (R03530, EC 2.7.4.6). Catalysed by nucleoside-diphosphate kinase: E4341_06785.
dITP => 2'-Deoxyinosine 5'-phosphate. dITP + H2O <=> 2'-Deoxyinosine 5'-phosphate + Diphosphate (R03531, EC 3.6.1.66). Catalysed by XTP/dITP diphosphohydrolase: rdgB.
2'-Deoxyinosine 5'-phosphate => Deoxyinosine. 2'-Deoxyinosine 5'-phosphate + H2O <=> Deoxyinosine + Orthophosphate (R12958, EC 3.1.3.5, 3.1.3.89). Catalysed by 5'/3'-nucleotidase: surE; 5'-nucleotidase: E4341_07420.
IDP <=> ITP. ATP + IDP <=> ADP + ITP (R00722, EC 2.7.4.6). Catalysed by nucleoside-diphosphate kinase: E4341_06785.
dAMP <=> dADP. ATP + dAMP <=> ADP + dADP (R01547, EC 2.7.4.3). Catalysed by adenylate kinase: E4341_10560.
dAMP => Deoxyadenosine. dAMP + H2O <=> Deoxyadenosine + Orthophosphate (R02088, EC 3.1.3.5, 3.1.3.89). Catalysed by 5'/3'-nucleotidase: surE; 5'-nucleotidase: E4341_07420.

## Modules complete in this genome
Adenine ribonucleotide biosynthesis, IMP => ADP,ATP (M00049)
Guanine ribonucleotide biosynthesis, IMP => GDP,GTP (M00050)
Pyrimidine ribonucleotide biosynthesis, UMP => UDP/UTP,CDP/CTP (M00052)
Deoxyribonucleotide biosynthesis, ADP/GDP/CDP/UDP => dATP/dGTP/dCTP/dUTP (M00053)
Pyrimidine deoxyribonucleotide biosynthesis, UDP => dTTP (M00938)
